Cardiolipin Biosynthesis CL(15:0/a-21:0/23:0/a-25:0) (SMP0663332)

Organism: Rattus norvegicus
Category: Metabolite Pathway / Metabolic
Propagated by homology from SMP0222819

Summary
Cardiolipin (CL) is an important component of the inner mitochondrial membrane where it constitutes about 20% of the total lipid composition. It is essential for the optimal function of numerous enzymes that are involved in mitochondrial energy metabolism (Wikipedia). Cardiolipin biosynthesis occurs mainly in the mitochondria, but there also exists an alternative synthesis route for CDP-diacylglycerol that takes place in the endoplasmic reticulum. This second route may supplement this pathway. All membrane-localized enzymes are coloured dark green in the image. First, dihydroxyacetone phosphate (or glycerone phosphate) from glycolysis is used by the cytosolic enzyme glycerol-3-phosphate dehydrogenase [NAD(+)] to synthesize sn-glycerol 3-phosphate. Second, the mitochondrial outer membrane enzyme glycerol-3-phosphate acyltransferase esterifies an acyl-group to the sn-1 position of sn-glycerol 3-phosphate to form 1-acyl-sn-glycerol 3-phosphate (lysophosphatidic acid or LPA). Third, the enzyme 1-acyl-sn-glycerol-3-phosphate acyltransferase converts LPA into phosphatidic acid (PA or 1,2-diacyl-sn-glycerol 3-phosphate) by esterifying an acyl-group to the sn-2 position of the glycerol backbone. PA is then transferred to the inner mitochondrial membrane to continue cardiolipin synthesis. Fourth, magnesium-dependent phosphatidate cytidylyltransferase catalyzes the conversion of PA into CDP-diacylglycerol. Fifth, CDP-diacylglycerol--glycerol-3-phosphate 3-phosphatidyltransferase synthesizes phosphatidylglycerophosphate (PGP). Sixth, phosphatidylglycerophosphatase and protein-tyrosine phosphatase dephosphorylates PGP to form phosphatidylglycerol (PG). Last, cardiolipin synthase catalyzes the synthesis of cardiolipin by transferring a phosphatidyl group from a second CDP-diacylglycerol to PG. It requires a divalent metal cation cofactor.

References
PMID 15057822, PMID 22673903, PMID 15489334, PMID 15632090